# Pyruvate metabolism - Shinella sp. XGS7
KEGG pathway shin00620
Organism: Shinella sp. XGS7 (Prokaryotes > Bacteria > Alphaproteobacteria > Shinella)
Projected from a reference pathway through KEGG orthologs, so not all of it need apply to this organism.
Only part of this genome's gene assignments is listed here.
Class: Metabolism > Carbohydrate metabolism

## Pyruvate oxidation, pyruvate => acetyl-CoA (module M00307, complete in this genome)
Step 1: Pyruvate + Thiamin diphosphate => 2-(alpha-Hydroxyethyl)thiamine diphosphate. Pyruvate + Thiamin diphosphate <=> 2-(alpha-Hydroxyethyl)thiamine diphosphate + CO2 (R00014, EC 1.2.4.1). Catalysed by pyruvate dehydrogenase E1 component: aceE (LHJ69_10850).
Step 2: 2-(alpha-Hydroxyethyl)thiamine diphosphate + Enzyme N6-(lipoyl)lysine <=> [Dihydrolipoyllysine-residue acetyltransferase] S-acetyldihydrolipoyllysine + Thiamin diphosphate (R03270, EC 1.2.4.1). Catalysed by pyruvate dehydrogenase E1 component: aceE.
Step 3: [Dihydrolipoyllysine-residue acetyltransferase] S-acetyldihydrolipoyllysine <=> Acetyl-CoA + Enzyme N6-(dihydrolipoyl)lysine. Acetyl-CoA + Enzyme N6-(dihydrolipoyl)lysine <=> CoA + [Dihydrolipoyllysine-residue acetyltransferase] S-acetyldihydrolipoyllysine (R02569, EC 2.3.1.12). Catalysed by pyruvate dehydrogenase E2 component (dihydrolipoyllysine-residue acetyltransferase): aceF (LHJ69_10855).
- Alternative to steps 1-3: Pyruvate => Acetyl-CoA. Pyruvate + CoA + NAD+ <=> Acetyl-CoA + CO2 + NADH + H+ (R00209, EC 1.2.1.104). Catalysed by pyruvate dehydrogenase E1 component: aceE; dihydrolipoyl dehydrogenase: lpdA (LHJ69_10860), lpdA (LHJ69_20625); pyruvate dehydrogenase E2 component (dihydrolipoyllysine-residue acetyltransferase): aceF.
Step 4: Enzyme N6-(dihydrolipoyl)lysine <=> Enzyme N6-(lipoyl)lysine. Enzyme N6-(dihydrolipoyl)lysine + NAD+ <=> Enzyme N6-(lipoyl)lysine + NADH + H+ (R07618, EC 1.8.1.4). Catalysed by dihydrolipoyl dehydrogenase: lpdA.

## Further reactions
- Phosphoenolpyruvate => Oxaloacetate. Orthophosphate + Oxaloacetate <=> H2O + Phosphoenolpyruvate + CO2 (R00345, EC 4.1.1.31). Catalysed by phosphoenolpyruvate carboxylase: ppc (LHJ69_19460).
- Phosphoenolpyruvate => Pyruvate. ATP + Pyruvate <=> ADP + Phosphoenolpyruvate (R00200, EC 2.7.1.40). Catalysed by pyruvate kinase: pyk (LHJ69_08165).
- Acetyl-CoA => Acetoacetyl-CoA. 2 Acetyl-CoA <=> CoA + Acetoacetyl-CoA (R00238, EC 2.3.1.9). Catalysed by acetyl-CoA C-acetyltransferase: LHJ69_08800.
- Acetyl-CoA => Malonyl-CoA. ATP + Acetyl-CoA + HCO3- <=> ADP + Orthophosphate + Malonyl-CoA (R00742, EC 6.4.1.2). Catalysed by acetyl-CoA carboxylase carboxyl transferase subunit beta: accD (LHJ69_15785); acetyl-CoA carboxylase biotin carboxyl carrier protein: accB (LHJ69_09705).
- Phosphoenolpyruvate => Pyruvate. Nucleoside triphosphate + Pyruvate <=> NDP + Phosphoenolpyruvate (R02320, EC 2.7.1.40). Catalysed by pyruvate kinase: pyk.
- (S)-Lactate => Pyruvate. (S)-Lactate + 2 Ferricytochrome c <=> Pyruvate + 2 Ferrocytochrome c + 2 H+ (R00196, EC 1.1.2.3). Catalysed by L-lactate dehydrogenase (cytochrome): LHJ69_19540.
- Ethanol <=> Acetaldehyde. Ethanol + NAD+ <=> Acetaldehyde + NADH + H+ (R00754, EC 1.1.1.1). Catalysed by S-(hydroxymethyl)glutathione dehydrogenase / alcohol dehydrogenase: LHJ69_21855; alcohol dehydrogenase, propanol-preferring: adhP (LHJ69_00770).
- Methylglyoxal => (R)-Lactate. (R)-Lactate <=> Methylglyoxal + H2O (R09796, EC 4.2.1.130). Catalysed by D-lactate dehydratase / protein deglycase: hchA (LHJ69_21075).

## Other genes on the map
- LHJ69_10800: D-glycerate dehydrogenase [K00090; EC 1.1.1.79, 1.1.1.81, 1.1.1.215]

## Modules complete in this genome
- Pyruvate oxidation, pyruvate => acetyl-CoA (M00307)
